2702.95 (emmamglass/bacterialvaginosis_interactions): Purine metabolism
Organism: Gardnerella vaginalis
62 reactions and 68 genes.
The model file names no subsystems; reactions are grouped by the subsystem or pathway that their identifiers have in BiGG, VMH, KEGG or MetaCyc, so a group may be only a fragment of its pathway.
Gene identifiers with a prefix, such as bsca:BBSC_0203, appear to be sequence matches in KEGG and can belong to other species.

1. 2'-Deoxyguanosine 5'-diphosphate:oxidized-thioredoxin (rxn30429_c), EC 1.17.4.1
   GDP + trdrd <-> dGDP + H2O + trdox  (cytosol)
   Genes: bsca:BBSC_0203 or jpo:G7058_09485 or nim:W01_17270 or bast:BAST_1383

2. Dgmp Phosphotransferase (rxn32939_c), EC 2.7.4.12, 2.7.4.8
   dGMP + ATP + H+ <-> ADP + dGDP  (cytosol)
   Genes: bll:BLJ_1403

3. dATP:pyruvate O2-phosphotransferase (rxn35430_c), EC 2.7.1.40
   Phosphoenolpyruvate + H+ + dGDP <-> Pyruvate + dGTP  (cytosol)
   Genes: sij:SCIP_0545

4. GTP:pyruvate 2-O-phosphotransferase (rxn35442_c), EC 2.7.1.40
   GDP + Phosphoenolpyruvate + H+ <-> Pyruvate + GTP  (cytosol)
   Genes: sij:SCIP_0545

5. dATP:pyruvate 2-O-phosphotransferase (rxn35439_c), EC 2.7.1.40
   Phosphoenolpyruvate + H+ + dADP <-> dATP + Pyruvate  (cytosol)
   Genes: sij:SCIP_0545

6. 2'-Deoxyguanosine 5'-triphosphate diphosphohydrolase (rxn32974_c), EC 3.6.1.-, 3.6.1.19
   dGTP + H2O -> PPi + 2 H+ + dGMP  (cytosol)
   Genes: badl:BADO_0238 or cst:CLOST_0588

7. 2'-Deoxyguanosine 5'-monophosphate phosphohydrolase (rxn32378_c), EC 3.1.3.5
   H2O + dGMP -> Deoxyguanosine + Phosphate  (cytosol)
   Genes: bpsc:BBPC_1832 or ibu:IB211_02953c or bih:BIP78_1623

8. dGTP triphosphohydrolase (rxn01352_c), EC 3.1.5.1
   H2O + dGTP <-> Triphosphate + Deoxyguanosine + H+  (cytosol)
   Genes: pdo:PSDT_0621

9. 2'-Deoxyadenosine 5'-diphosphate:oxidized-thioredoxin (rxn30428_c), EC 1.17.4.1
   ADP + trdrd <-> dADP + H2O + trdox  (cytosol)
   Genes: bsca:BBSC_0203 or jpo:G7058_09485 or nim:W01_17270 or bast:BAST_1383

10. Atp:Damp Phosphotransferase (rxn32473_c), EC 2.7.4.11, 2.7.4.3
   ATP + H+ + dAMP <-> ADP + dADP  (cytosol)
   Genes: bad:BAD_0342

11. 3.6.4.9-RXN (rxn38233_c), EC 3.6.1.15, 3.6.1.3, 3.6.1.5
   H2O + ATP -> Phosphate + ADP + H+  (cytosol)
   Genes: btp:D805_1593 or mana:MAMMFC1_02834 or cmq:B840_02390 or kqi:F1D05_01590

12. Sulfate Adenylyltransferase (rxn33490_c), EC 2.7.7.4
   APS + PPi -> Sulfate + ATP  (cytosol)
   Genes: fer:FNB15_04195 or cdq:BOQ54_18705 or bra:BRADO1063 or pmob:HG718_01310 or aol:S58_11700

13. Adenylylsulfate Kinase (rxn27688_c), EC 2.7.1.25
   ATP + APS <-> 3-phosphoadenylylsulfate + ADP + H+  (cytosol)
   Genes: fer:FNB15_04195 or cdq:BOQ54_18705 or bra:BRADO1063 or pmob:HG718_01310 or aol:S58_11700

14. 5'-Nucleotidase (rxn31973_c), EC 3.1.3.5
   H2O + AMP -> Adenosine + Phosphate  (cytosol)
   Genes: bpsc:BBPC_1832 or ibu:IB211_02953c or bih:BIP78_1623

15. N-Ribosyladenine Ribohydrolase (rxn37586_c), EC 3.2.2.1, 3.2.2.7
   H2O + Adenosine <-> Adenine + beta-D-Ribofuranose  (cytosol)
   Genes: gva:HMPREF0424_0577 or bpsc:BBPC_0569 or bcor:BCOR_0009

16. ADENPRIBOSYLTRAN-RXN (rxn38024_c), EC 2.4.2.7, 2.4.2.8
   PRPP + Adenine -> PPi + AMP + H+  (cytosol)
   Genes: bpsp:AH67_02765 or syf:Synpcc7942_2454 or pdo:PSDT_0803

17. Amp Phosphoribohydrolase (rxn15018_c), EC 3.2.2.4
   H2O + AMP <-> alpha-D-Ribose 5-phosphate + Adenine  (cytosol)
   Genes: phei:NCTC12003_03069

18. Inosinase (rxn37600_c), EC 3.2.2.1, 3.2.2.2
   H2O + Inosine <-> HYXN + beta-D-Ribofuranose  (cytosol)
   Genes: gva:HMPREF0424_0577 or bpsc:BBPC_0569 or bcor:BCOR_0009

19. Hypoxanthine Phosphoribosyltransferase (rxn32969_c), EC 2.4.2.8
   HYXN + PRPP -> PPi + H+ + IMP  (cytosol)
   Genes: bpsp:AH67_02765

20. ADENYLOSUCCINATE-SYNTHASE-RXN (rxn27686_c), EC 6.3.4.4
   L-Aspartate + IMP + GTP -> Adenylosuccinate + Phosphate + GDP + 2 H+  (cytosol)
   Genes: bgx:ESN35_00830

21. 6-N-(1,2-dicarboxyethyl)AMP AMP-lyase (rxn27708_c), EC 4.3.2.2
   Adenylosuccinate <-> AMP + Fumarate  (cytosol)
   Genes: pdo:PSDT_0450

22. 6-N-(1,2-Dicarboxyethyl)Amp Amp-Lyase (rxn35698_c), EC 4.3.2.2
   SAICAR <-> Fumarate + AICAR  (cytosol)
   Genes: pdo:PSDT_0450

23. 10-Formyltetrahydrofolate:5'-phosphoribosyl-5-amino-4- (rxn27692_c), EC 2.1.2.3
   AICAR + 10-Formyltetrahydrofolate <-> FAICAR + Tetrahydrofolate  (cytosol)
   Genes: pdo:PSDT_0801

24. Phosphoribosylglycinamide Formyltransferase (rxn32750_c), EC 2.1.2.2
   10-Formyltetrahydrofolate + GAR <-> H+ + Tetrahydrofolate + N-Formyl-GAR  (cytosol)
   Genes: bbf:BBB_1281

25. Phosphoribosylformylglycinamidine Synthase (rxn32174_c), EC 6.3.5.3
   N-Formyl-GAR + H2O + ATP + L-Glutamine -> 5'-Phosphoribosylformylglycinamidine + ADP + Phosphate + L-Glutamate + H+  (cytosol)
   Genes: bla:BLA_1140

26. Phosphoribosylformylglycinamidine Cyclo-Ligase (rxn32851_c), EC 6.3.3.1
   ATP + 5'-Phosphoribosylformylglycinamidine <-> ADP + Phosphate + H+ + AIR  (cytosol)
   Genes: pdo:PSDT_0607

27. 5-Amino-1-(5-Phospho-D-Ribosyl)Imidazole:Carbon-Dioxide Ligase (Adp-Forming) (rxn05114_c), EC 6.3.4.18
   H2CO3 + AIR + ATP -> 5-phosphoribosyl-5-carboxyaminoimidazole + ADP + Phosphate + 2 H+  (cytosol)
   Genes: bni:BANAN_02995

28. IMP 1,2-hydrolase (decyclizing) (rxn30710_c), EC 2.1.2.3, 3.5.4.10
   FAICAR -> H2O + IMP  (cytosol)
   Genes: pdo:PSDT_0801

29. 5'-AMP nucleotidase (rxn30907_c), EC 3.1.3.5, 3.1.3.99
   H2O + IMP <-> Inosine + Phosphate  (cytosol)
   Genes: bpsc:BBPC_1832 or ibu:IB211_02953c or bih:BIP78_1623

30. IMP dehydrogenase (rxn27944_c), EC 1.1.1.205
   H2O + NAD + IMP <-> NADH + H+ + XMP  (cytosol)
   Genes: sij:SCIP_0454 or sij:SCIP_0721 or mla:Mlab_1382

31. Xanthosine 5'-Phosphate Phosphohydrolase (rxn33762_c), EC 3.1.3.5
   XMP + H2O -> Xanthosine + Phosphate  (cytosol)
   Genes: bpsc:BBPC_1832 or ibu:IB211_02953c or bih:BIP78_1623

32. RXN0-363 (rxn32246_c), EC 3.2.2.1, 3.2.2.8
   H2O + Xanthosine <-> D-Ribose + XAN  (cytosol)
   Genes: gva:HMPREF0424_0577 or bpsc:BBPC_0569 or bcor:BCOR_0009

33. Xmp:Pyrophosphate Phosphoribosyltransferase (rxn33365_c), EC 2.4.2.22, 2.4.2.8
   XAN + PRPP -> PPi + H+ + XMP  (cytosol)
   Genes: bpsp:AH67_02765 or sij:SCIP_0581

34. Gmp Synthetase (rxn27919_c), EC 6.3.4.1, 6.3.5.2
   ATP + NH3 + XMP -> PPi + AMP + 3 H+ + GMP  (cytosol)
   Genes: sij:SCIP_0558 or bang:BBAG_0182

35. Guanylate Kinase (rxn32176_c), EC 2.7.4.8
   GMP + ATP + H+ <-> ADP + GDP  (cytosol)
   Genes: bll:BLJ_1403

36. 5'-AMP nucleotidase (rxn30908_c), EC 3.1.3.5
   H2O + GMP <-> Guanosine + Phosphate  (cytosol)
   Genes: bpsc:BBPC_1832 or ibu:IB211_02953c or bih:BIP78_1623

37. Guanosine ribohydrolase (rxn15229_c), EC 3.2.2.1
   H2O + Guanosine <-> Guanine + beta-D-Ribofuranose  (cytosol)
   Genes: gva:HMPREF0424_0577 or bpsc:BBPC_0569 or bcor:BCOR_0009

38. Diphosphate 5-Phospho-Alpha-D-Ribosyltransferase (rxn32386_c), EC 2.4.2.22, 2.4.2.7, 2.4.2.8
   Guanine + PRPP -> PPi + H+ + GMP  (cytosol)
   Genes: bpsp:AH67_02765 or sij:SCIP_0581 or syf:Synpcc7942_2454 or pdo:PSDT_0803

39. Guanine Deaminase (rxn33256_c), EC 3.5.4.3
   H2O + H+ + Guanine -> NH3 + XAN  (cytosol)
   Genes: rru:Rru_A0650

40. GMP synthase (rxn38134_c), EC 6.3.5.2
   H2O + ATP + L-Glutamine + XMP -> PPi + AMP + L-Glutamate + 3 H+ + GMP  (cytosol)
   Genes: sij:SCIP_0558 or bang:BBAG_0182

41. 2'-Deoxyadenosine 5'-monophosphate phosphohydrolase (rxn33474_c), EC 3.1.3.5
   dAMP + H2O -> Deoxyadenosine + Phosphate  (cytosol)
   Genes: bpsc:BBPC_1832 or ibu:IB211_02953c or bih:BIP78_1623

42. 2'-Deoxyinosine-5'-triphosphate pyrophosphohydrolase (rxn02518_c), EC 3.6.1.-, 3.6.1.19
   dITP + H2O -> dIMP + PPi + 2 H+  (cytosol)
   Genes: badl:BADO_0238 or cst:CLOST_0588

43. GTP diphosphohydrolase (diphosphate-forming) (rxn33568_c), EC 3.6.1.19, 3.6.1.8
   H2O + GTP -> PPi + 2 H+ + GMP  (cytosol)
   Genes: badl:BADO_0238 or cst:CLOST_0588

44. Inosine 5'-triphosphate pyrophosphohydrolase (rxn32148_c), EC 3.6.1.-, 3.6.1.19, 3.6.1.8
   ITP + H2O -> PPi + 2 H+ + IMP  (cytosol)
   Genes: badl:BADO_0238 or cst:CLOST_0588

45. Adenylate Cyclase, Nucleus (rxn35429_c), EC 4.6.1.1
   ATP -> cAMP + PPi + H+  (cytosol)
   Genes: bbp:BBPR_0227 or len:LEP3755_10520 or sper:EW093_04335 or age:AA314_05777 or aba:Acid345_2395 or same:SAMCFNEI73_pA0217 or bof:FQV39_14950 or moc:BB934_28650 or ter:Tery_3412 or mmes:MMSR116_21660

46. Guanylate Cyclase, Nucleus (rxn35443_c), EC 4.6.1.1, 4.6.1.2
   GTP -> cGMP + PPi + H+  (cytosol)
   Genes: bbp:BBPR_0227 or len:LEP3755_10520 or sper:EW093_04335 or age:AA314_05777 or aba:Acid345_2395 or same:SAMCFNEI73_pA0217 or bof:FQV39_14950 or moc:BB934_28650 or ter:Tery_3412 or mmes:MMSR116_21660

47. Gtp Diphosphokinase (rxn33193_c), EC 2.7.6.5
   ATP + GTP <-> AMP + 2 H+ + Guanosine 5'-triphosphate,3'-diphosphate  (cytosol)
   Genes: pdo:PSDT_0717 or bbi:BBIF_1205 or ssg:Selsp_1574 or lai:LAC30SC_07970

48. Guanosine-5'-Triphosphate,3'-Diphosphate Pyrophosphatase (rxn33412_c), EC 3.6.1.11, 3.6.1.40
   Guanosine 5'-triphosphate,3'-diphosphate + H2O -> Guanosine 3',5'-bis(diphosphate) + Phosphate + H+  (cytosol)
   Genes: gva:HMPREF0424_0667 or bbi:BBIF_0745

49. Guanosine-3',5'-bis(diphosphate) 3'-pyrophosphohydrolase (rxn33062_c), EC 3.1.7.2
   H2O + Guanosine 3',5'-bis(diphosphate) -> PPi + GDP  (cytosol)
   Genes: bbi:BBIF_1205

50. APS:ATP adenylyltransferase (rxn35431_c), EC 2.7.7.53
   ATP + APS -> AppppA + Sulfate + H+  (cytosol)
   Genes: apb:SAR116_1362 or bsca:BBSC_1454

51. P1,P4-Bis(5'-Adenosyl)-Tetraphosphate Adenylohydrolase (rxn00133_c), EC 3.6.1.17, 3.6.1.61
   H2O + AppppA <-> ATP + AMP + H+  (cytosol)
   Genes: pyw:PYWP30_01139 or ruk:A4V00_00475

52. ADP:ATP adenylyltransferase (rxn35428_c), EC 2.7.7.53
   ATP + ADP -> Phosphate + H+ + AppppA  (cytosol)
   Genes: apb:SAR116_1362 or bsca:BBSC_1454

53. P1,P4-Bis(5'-nucleosyl)-tetraphosphate nucleotidohydrolase (rxn02020_c), EC 3.6.1.17
   XppppX + H2O -> H+ + XMP + XTP  (cytosol)
   Genes: pyw:PYWP30_01139 or ruk:A4V00_00475

54. XTP pyrophosphohydrolase (rxn01962_c), EC 3.6.1.-, 3.6.1.19, 3.6.1.66
   XTP + H2O -> PPi + 2 H+ + XMP  (cytosol)
   Genes: badl:BADO_0238 or cst:CLOST_0588

55. Bis(5'-Nucleosyl)-Tetraphosphatase (Asymmetrical) (rxn32324_c), EC 3.6.1.17
   GppppG + H2O -> GTP + H+ + GMP  (cytosol)
   Genes: pyw:PYWP30_01139 or ruk:A4V00_00475

56. Glutamine Ribosylpyrophosphate 5-Phosphate Amidotransferase (rxn28100_c), EC 2.4.2.14
   H2O + L-Glutamine + PRPP -> 5-Phosphoribosylamine + PPi + L-Glutamate + H+  (cytosol)
   Genes: bgx:ESN35_07780

57. Phosphoribosylglycinamide Synthetase (rxn27916_c), EC 6.3.4.13
   ATP + Glycine + 5-Phosphoribosylamine -> ADP + Phosphate + H+ + GAR  (cytosol)
   Genes: bado:BBMN23_0561

58. 5-carboxyamino-1-(5-phospho-D-ribosyl)imidazole carboxymutase (rxn05115_c), EC 5.4.99.18
   5'-Phosphoribosyl-4-carboxy-5-aminoimidazole -> H+ + 5-phosphoribosyl-5-carboxyaminoimidazole  (cytosol)
   Genes: badl:BADO_0527

59. Adp-Ribose Pyrophosphatase (rxn28560_c), EC 3.6.1.-, 3.6.1.13, 3.6.1.21
   ADPribose + H2O -> AMP + 2 H+ + ribose-5-phosphate  (cytosol)
   Genes: cchv:BTM20_10380

60. 1-(5'-Phosphoribosyl)-5-Amino-4-Imidazolecarboxamide:Pyrophosphate Phosphoribosyltransferase (rxn03039_c), EC 2.4.2.7
   5-Amino-4-imidazolecarboxyamide + PRPP -> AICAR + PPi + H+  (cytosol)
   Genes: syf:Synpcc7942_2454 or pdo:PSDT_0803

61. Adenylokinase (rxn27685_c), EC 2.7.4.3
   ATP + AMP + H+ <-> 2 ADP  (cytosol)
   Genes: bad:BAD_0342

62. Phosphoribosylaminoimidazole-Succinocarboxamide Synthetase (rxn37546_c), EC 6.3.2.6
   ATP + L-Aspartate + 5'-Phosphoribosyl-4-carboxy-5-aminoimidazole -> ADP + Phosphate + 2 H+ + SAICAR  (cytosol)
   Genes: sij:SCIP_0905

Genes: bsca:BBSC_0203, jpo:G7058_09485, nim:W01_17270, bast:BAST_1383, btp:D805_1593, mana:MAMMFC1_02834, cmq:B840_02390, kqi:F1D05_01590, bll:BLJ_1403, bgx:ESN35_00830, bni:BANAN_02995, fer:FNB15_04195, cdq:BOQ54_18705, bra:BRADO1063, pmob:HG718_01310, aol:S58_11700, bpsc:BBPC_1832, ibu:IB211_02953c, bih:BIP78_1623, gva:HMPREF0424_0667, bbi:BBIF_0745, badl:BADO_0238, cst:CLOST_0588, sij:SCIP_0558, bang:BBAG_0182, bpsp:AH67_02765, syf:Synpcc7942_2454, pdo:PSDT_0803, sij:SCIP_0581, bla:BLA_1140, bbp:BBPR_0227, len:LEP3755_10520, sper:EW093_04335, age:AA314_05777, aba:Acid345_2395, same:SAMCFNEI73_pA0217, bof:FQV39_14950, moc:BB934_28650, ter:Tery_3412, mmes:MMSR116_21660, pdo:PSDT_0717, bbi:BBIF_1205, ssg:Selsp_1574, lai:LAC30SC_07970, sij:SCIP_0545, apb:SAR116_1362, bsca:BBSC_1454, pdo:PSDT_0801, pyw:PYWP30_01139, ruk:A4V00_00475, bbf:BBB_1281, gva:HMPREF0424_0577, bpsc:BBPC_0569, bcor:BCOR_0009, pdo:PSDT_0450, bgx:ESN35_07780, badl:BADO_0527, sij:SCIP_0454, sij:SCIP_0721, mla:Mlab_1382, pdo:PSDT_0607, bado:BBMN23_0561, pdo:PSDT_0621, rru:Rru_A0650, cchv:BTM20_10380, bad:BAD_0342, phei:NCTC12003_03069, sij:SCIP_0905